One subsystem of Path2Models BMID000000142430, a genome-scale metabolic model of Helicobacter pylori OK310: 13 reactions and 11 genes.
The model assigns no subsystems; reactions are grouped by the KEGG pathway of their KEGG reaction, so a group may be only a fragment of its pathway. Arrows are two-way because the pipeline did not curate directions.

1. ATP:L-aspartate 4-phosphotransferase, EC 2.7.2.4
   ATP + L-aspartate(1-) ⇌ 4-phosphonato-L-aspartic acid(2-) + ADP  (intracellular)
   Genes: HPOK310_1122
   KEGG R00480

2. L-Aspartate-4-semialdehyde:NADP+ oxidoreductase (phosphorylating), EC 1.2.1.11
   H(+) + 4-phosphonato-L-aspartic acid(2-) + NADPH ⇌ L-aspartate 4-semialdehyde + NADP(+) + phosphate  (intracellular)
   Genes: HPOK310_1085
   KEGG R02291

3. L-Homoserine:NAD+ oxidoreductase, EC 1.1.1.3
   H(+) + NADH(2-) + L-aspartate 4-semialdehyde ⇌ L-homoserine zwitterion + NAD(+)  (intracellular)
   Genes: HPOK310_0522
   KEGG R01773

4. L-homoserine:NADP+ oxidoreductase, EC 1.1.1.3
   H(+) + L-aspartate 4-semialdehyde + NADPH ⇌ L-homoserine zwitterion + NADP(+)  (intracellular)
   Genes: HPOK310_0522
   KEGG R01775

5. 2,3,4,5-Tetrahydrodipicolinate:NADP+ oxidoreductase, EC 1.3.1.26
   H(+) + NADPH + (S)-2,3-dihydrodipicolinate ⇌ (S)-2,3,4,5-tetrahydrodipicolinate(2-) + NADP(+)  (intracellular)
   Genes: HPOK310_0818
   KEGG R04199

6. 2,3,4,5-Tetrahydrodipicolinate:NAD+ oxidoreductase, EC 1.3.1.26
   H(+) + NADH(2-) + (S)-2,3-dihydrodipicolinate ⇌ (S)-2,3,4,5-tetrahydrodipicolinate(2-) + NAD(+)  (intracellular)
   Genes: HPOK310_0818
   KEGG R04198

7. Succinyl-CoA:2,3,4,5-tetrahydropyridine-2,6-dicarboxylate N-succinyltransferase, EC 2.3.1.117
   H2O + (S)-2,3,4,5-tetrahydrodipicolinate(2-) + succinyl-CoA(5-) ⇌ CoA + L-2-succinylamino-6-oxoheptanedioate(3-)  (intracellular)
   Genes: HPOK310_0711
   KEGG R04365

8. L-aspartate-4-semialdehyde hydro-lyase [adding pyruvate and cyclizing; (2S,4S)-4-hydroxy-2,3,4,5-tetrahydrodipicolinate-forming], EC 4.3.3.-, 4.3.3.7
   pyruvate + L-aspartate 4-semialdehyde ⇌ H(+) + H2O + (4S)-4-hydroxy-2,3,4,5-tetrahydro-(2S)-dipicolinate  (intracellular)
   Genes: HPOK310_0436
   KEGG R10147

9. UDP-N-acetylmuramoyl-L-alanyl-D-glutamyl-meso-2,6-diaminoheptanedioate:D-alanyl-D-alanine ligase(ADP-forming), EC 6.3.2.10, 6.3.2.15
   H(+) + UDP-N-acetylmuramoyl-L-alanyl-D-glutamyl-6-carboxy-L-lysyl-D-alanyl-D-alanine + ADP + phosphate ⇌ UDP-N-acetylmuramoyl-L-alanyl-D-gamma-glutamyl-meso-2,6-diaminoheptanedioate(4-) + ATP + D-alanyl-D-alanine  (intracellular)
   Genes: HPOK310_0606
   KEGG R04617

10. UDP-N-acetylmuramoyl-L-alanyl-D-glutamate:(L)-meso-2,6-diaminoheptanedioate gamma-ligase (ADP-forming), EC 6.3.2.13
   H(+) + UDP-N-acetylmuramoyl-L-alanyl-D-gamma-glutamyl-meso-2,6-diaminoheptanedioate(4-) + ADP + phosphate ⇌ ATP + meso-2,6-diaminopimelic acid dizwitterion + UDP-N-acetylmuramoyl-L-alanyl-D-glutamate(4-)  (intracellular)
   Genes: HPOK310_1343
   KEGG R02788

11. LL-2,6-Diaminoheptanedioate 2-epimerase, EC 5.1.1.7
   (2S,6S)-2,6-diaminopimelic acid dizwitterion ⇌ meso-2,6-diaminopimelic acid dizwitterion  (intracellular)
   Genes: HPOK310_0770
   KEGG R02735

12. meso-2,6-diaminoheptanedioate carboxy-lyase (L-lysine-forming), EC 4.1.1.20
   H(+) + meso-2,6-diaminopimelic acid dizwitterion ⇌ CO(2) + L-lysinium(1+)  (intracellular)
   Genes: HPOK310_0296
   KEGG R00451

13. N-Succinyl-LL-2,6-diaminoheptanedioate amidohydrolase, EC 3.5.1.18
   succinate(2-) + (2S,6S)-2,6-diaminopimelic acid dizwitterion ⇌ N-(3-carboxylatopropionyl)-LL-2,6-diaminopimelate(2-) + H2O  (intracellular)
   Genes: HPOK310_0217
   KEGG R02734

Genes: HPOK310_1122, HPOK310_1085, HPOK310_0522, HPOK310_0606, HPOK310_0436, HPOK310_0818, HPOK310_0711, HPOK310_0217, HPOK310_0770, HPOK310_0296, HPOK310_1343

Subsystem: Lysine biosynthesis